One subsystem of L_sakei_subsp_sakei (behzadk/ParaGEM), a genome-scale metabolic model of an organism or community that the file does not name: 10 reactions and 11 genes.
The model file names no subsystems; reactions are grouped by the subsystem or pathway that their identifiers have in BiGG, VMH, KEGG or MetaCyc, so a group may be only a fragment of its pathway.

1. Acetate kinase, EC 2.7.2.15
   Acetate + ATP <-> Acetyl phosphate + ADP  (cytosol)
   Genes: KRK70716_1 or KRK71455_1

2. Phosphotransacetylase, EC 2.3.1.8
   Acetyl-CoA + Phosphate <-> Acetyl phosphate + CoA  (cytosol)
   Genes: KRK71500_1

3. Aldose reductase (acetol)
   Acetol + H+ + NADPH -> (S)-Propane-1,2-diol + NADP+  (cytosol)

4. Lactate racemase, EC 5.1.2.1
   L-Lactate <-> D-Lactate  (cytosol)
   Genes: KRK72127_1

5. Pyruvate formate lyase, EC 2.3.1.54
   CoA + Pyruvate -> Acetyl-CoA + Formate  (cytosol)
   Genes: KRK72314_1 or (KRK72313_1 and KRK72314_1)

6. Acetaldehyde dehydrogenase (acetylating), EC 1.2.1.10
   Acetaldehyde + CoA + NAD+ <-> Acetyl-CoA + H+ + NADH  (cytosol)
   Genes: KRK70277_1

7. Succinyl-CoA:acetate CoA transferase, EC 2.8.3.18
   Acetate + Succinyl-CoA <-> Acetyl-CoA + Succinate  (cytosol)

8. Pyruvate Oxidase (2)
   H+ + H2O + 1.5 O2 + Phosphate + Pyruvate -> Acetyl phosphate + CO2 + 2 Hydrogen peroxide  (cytosol)
   Genes: KRK69398_1

9. Alcohol dehydrogenase  reverse rxn  acetaldehyde   ethanol, EC 1.1.1.71
   Acetaldehyde + H+ + NADH -> Ethanol + NAD+  (cytosol)
   Genes: KRK70750_1 or KRK71219_1 or KRK72306_1

10. Alcohol dehydrogenase (ethanol), EC 1.1.1.71
   Ethanol + NAD+ <-> Acetaldehyde + H+ + NADH  (cytosol)
   Genes: KRK70750_1 or KRK71219_1 or KRK72306_1

Subsystem: Pyruvate metabolism